One subsystem of reconC (gabrielatof/MCF7-Fn-MetabolicModel), a genome-scale metabolic model of Homo sapiens: 62 reactions and 68 genes.

1. ADPribose diphosphatase, EC 3.6.1.13
   H2O + ADP-D-ribose(2-) -> 2 H+ + AMP(2-) + alpha-D-ribofuranose 5-phosphate  (cytoplasm)
   Genes: NUDT5
   Evidence: PMID 10567213, 10722730, 12717453

2. adenylate kinase, EC 2.7.4.3
   ATP(4-) + AMP(2-) <-> 2 ADP(3-)  (cytoplasm)
   Genes: AK7 or AK1 or AK2 or AK5

3. adentylate kinase (GTP), EC 2.7.4.10, 2.7.4.4
   AMP(2-) + GTP(4-) <-> ADP(3-) + GDP(3-)  (cytoplasm)
   Genes: AK5
   Evidence: PMID 9434148

4. cytidylate kinase (CMP), EC 2.7.4.14, 2.7.4.25
   ATP(4-) + CMP(2-) <-> ADP(3-) + CDP(3-)  (cytoplasm)
   Genes: CMPK1

5. cytidylate kinase (dCMP), EC 2.7.4.13, 2.7.4.14, 2.7.4.25
   ATP(4-) + dCMP(2-) <-> ADP(3-) + dCDP(3-)  (cytoplasm)
   Genes: CMPK1

6. deoxyguanylate kinase (dGMP:ATP), EC 2.7.4.12, 2.7.4.13, 2.7.4.8
   ATP(4-) + dGMP(2-) <-> ADP(3-) + dGDP(2-)  (cytoplasm)
   Genes: GUK1

7. guanylate kinase (GMP:ATP), EC 2.7.4.8
   ATP(4-) + GMP(2-) <-> ADP(3-) + GDP(3-)  (cytoplasm)
   Genes: GUK1

8. nucleoside-diphosphate kinase (ATP:GDP), EC 2.7.4.6
   ATP(4-) + GDP(3-) <-> ADP(3-) + GTP(4-)  (cytoplasm)
   Genes: NME7 or NME6 or (NME1 and NME2) or NME3

9. nucleoside-diphosphate kinase (ATP:dIDP), EC 2.7.4.6
   ATP(4-) + 2'-deoxyinosine-5'-diphosphate <-> ADP(3-) + dITP(4-)  (cytoplasm)
   Genes: NME7 or NME6 or (NME1 and NME2) or NME3
   Evidence: PMID 7050910
   Note: Many nucleoside diphosphates (eight described) can act as acceptors. While many ribo- and deoxyribonucleoside triphosphates can act as donors, only ATP is chosen as a donor to minimize the number of total reactions.

10. nucleoside-diphosphate kinase (ATP:UDP), EC 2.7.4.6
   ATP(4-) + UDP(3-) <-> ADP(3-) + UTP(4-)  (cytoplasm)
   Genes: NME7 or NME6 or (NME1 and NME2) or NME3

11. nucleoside-diphosphate kinase (ATP:dTDP), EC 2.7.4.6
   ATP(4-) + dTDP(3-) <-> ADP(3-) + dTTP(4-)  (cytoplasm)
   Genes: NME7 or NME6 or (NME1 and NME2) or NME3

12. Nucleoside-diphosphate kinase (ATP:dADP), EC 2.7.4.6
   ATP(4-) + dADP(3-) <-> ADP(3-) + dATP(4-)  (cytoplasm)
   Genes: NME7 or NME6 or (NME1 and NME2) or NME3

13. nucleoside-diphosphate kinase (ATP:IDP), EC 2.7.4.6
   ATP(4-) + IDP(3-) <-> ADP(3-) + ITP(3-)  (cytoplasm)
   Genes: NME7 or NME6 or (NME1 and NME2) or NME3

14. ribonucleoside-diphosphate reductase (ADP), EC 1.7.14.1
   ADP(3-) + thioredoxin -> H2O + dADP(3-) + thioredoxin disulfide  (cytoplasm)
   Genes: (RRM1 and RRM2) or RRM2B
   Evidence: PMID 14729598

15. adenylate kinase (d form), EC 2.7.4.3
   dAMP(2-) + dATP(4-) <-> 2 dADP(3-)  (cytoplasm)
   Genes: AK5
   Evidence: PMID 10215863
   Note: Inorganic triphosphate can also act as donor This form was added for Staph based on KEGG evidence (SAB)

16. cytidylate kinase (dCMP,dATP), EC 2.7.4.14
   dATP(4-) + dCMP(2-) <-> dADP(3-) + dCDP(3-)  (cytoplasm)
   Genes: CMPK1
   Evidence: PMID 10462544, 11912132

17. cytidylate kinase (CMP,dATP), EC 2.7.4.14
   dATP(4-) + CMP(2-) <-> dADP(3-) + CDP(3-)  (cytoplasm)
   Genes: CMPK1
   Evidence: PMID 10462544, 11912132

18. cytidylate kinase (CMP)(GTP)
   GTP(4-) + CMP(2-) <-> GDP(3-) + CDP(3-)  (cytoplasm)
   Genes: AK5 or AK5 or CMPK1 or CMPK2
   Evidence: PMID 10215863

19. cytidylate kinase (CMP,UTP), EC 2.7.4.14
   CMP(2-) + UTP(4-) <-> UDP(3-) + CDP(3-)  (cytoplasm)
   Genes: CMPK1
   Evidence: PMID 10462544, 11912132

20. UMP kinase (CTP), EC 2.7.4.14
   CTP(4-) + UMP(2-) <-> UDP(3-) + CDP(3-)  (cytoplasm)
   Genes: CMPK1
   Evidence: PMID 10462544, 11912132

21. cytidylate kinase (dCMP,UTP), EC 2.7.4.14
   UTP(4-) + dCMP(2-) <-> UDP(3-) + dCDP(3-)  (cytoplasm)
   Genes: CMPK1
   Evidence: PMID 10462544, 11912132

22. cytidylate kinase (dCMP)(GTP)
   GTP(4-) + dCMP(2-) <-> GDP(3-) + dCDP(3-)  (cytoplasm)
   Genes: AK5 or AK5 or CMPK1 or CMPK2
   Evidence: PMID 10215863

23. ribonucleoside-diphosphate reductase (GDP), EC 1.7.14.1
   GDP(3-) + thioredoxin -> H2O + dGDP(2-) + thioredoxin disulfide  (cytoplasm)
   Genes: (RRM1 and RRM2) or RRM2B
   Evidence: PMID 14729598

24. UMP kinase (dGTP), EC 2.7.4.14
   dGTP + UMP(2-) <-> UDP(3-) + dGDP(2-)  (cytoplasm)
   Genes: CMPK1
   Evidence: PMID 10462544, 11912132

25. UMP kinase, EC 2.7.4.14, 2.7.4.22, 2.7.4.4
   ATP(4-) + UMP(2-) <-> ADP(3-) + UDP(3-)  (cytoplasm)
   Genes: CMPK1

26. ATP:AMP phosphotransferase Purine metabolism EC:2.7.4.11
   ATP(4-) + dAMP(2-) <-> ADP(3-) + dADP(3-)  (cytoplasm)
   Genes: AK7 or AK1 or AK2 or AK4 or AK5
   Evidence: PMID 11768308

27. UMP kinase (dATP), EC 2.7.4.14
   dATP(4-) + UMP(2-) <-> UDP(3-) + dADP(3-)  (cytoplasm)
   Genes: CMPK1
   Evidence: PMID 10462544, 11912132

28. UMP kinase (UTP), EC 2.7.4.14
   UTP(4-) + UMP(2-) <-> 2 UDP(3-)  (cytoplasm)
   Genes: CMPK1
   Evidence: PMID 10462544, 11912132

29. UMP kinase (GTP), EC 2.7.4.14
   GTP(4-) + UMP(2-) <-> UDP(3-) + GDP(3-)  (cytoplasm)
   Genes: CMPK1
   Evidence: PMID 10462544, 11912132

30. thioredoxin reductase (NADPH), EC 1.8.1.9
   H+ + NADPH(4-) + thioredoxin disulfide -> NADP(3-) + thioredoxin  (cytoplasm)
   Genes: TXNRD1
   Evidence: PMID 8577704, 8999974

31. 2-Deoxyadenosine 5-diphosphate:oxidized-thioredoxin 2-oxidoreductase Purine metabolism EC:1.17.4.1
   H2O + dGTP + thioredoxin disulfide <-> GTP(4-) + thioredoxin  (cytoplasm)
   Genes: RRM1 and RRM2 and RRM2B
   Evidence: PMID 6121703, 8074691

32. adenylosuccinate synthase, EC 6.3.4.4
   L-aspartate(1-) + GTP(4-) + IMP(2-) -> 2 H+ + phosphate + GDP(3-) + N(6)-(1,2-dicarboxylatoethyl)-AMP(4-)  (cytoplasm)
   Genes: ADSS1 or ADSS2
   Evidence: PMID 1592113

33. adenylosuccinate lyase, EC 4.3.2.2
   N(6)-(1,2-dicarboxylatoethyl)-AMP(4-) -> AMP(2-) + fumarate(2-)  (cytoplasm)
   Genes: ADSL
   Evidence: PMID 1302001, 2004782

34. guanylate cyclase, EC 4.6.1.2
   GTP(4-) -> 3',5'-cyclic GMP(1-) + diphosphate(3-)  (cytoplasm)
   Genes: (GUCY1A2 and GUCY1B1) or (GUCY1A1 and GUCY1B2) or (GUCY1A1 and GUCY1B1) or GUCY2C or GUCY2D or GUCY2F or NPR1 or NPR2
   Evidence: PMID 10449911, 10777682, 11565546, 11851379, 1352257, 14748740, 15371450, 7601467, 7761400, 7777544, 7954658, 8838319, 9097965, 9742212

35. 3,5-cyclic-nucleotide phosphodiesterase, EC 3.1.4.17
   H2O + 3',5'-cyclic GMP(1-) -> H+ + GMP(2-)  (cytoplasm)
   Genes: PDE10A or PDE11A or PDE1A or PDE1B or PDE1C or PDE2A or PDE3A or PDE3B or PDE5A or (PDE6A and PDE6B and PDE6C and PDE6D and PDE6G) or (PDE6A and PDE6B and PDE6H) or PDE6C or PDE9A
   Evidence: PMID 10952971, 12038792, 12135876, 12154085, 12565835, 14527714, 14604994, 15147193, 15272012, 15480303, 8786098, 8884271, 9210593, 9419816, 9624146, 9716380

36. 2-Deoxyadenosine 5-diphosphate:oxidized-thioredoxin 2-oxidoreductase Purine metabolism EC:1.17.4.1
   H2O + dCTP + thioredoxin disulfide <-> CTP(4-) + thioredoxin  (cytoplasm)
   Genes: RRM1 and RRM2 and RRM2B
   Evidence: PMID 6121703, 8074691

37. 2-Deoxyadenosine 5-diphosphate:oxidized-thioredoxin 2-oxidoreductase Purine metabolism EC:1.17.4.1
   H2O + dUTP + thioredoxin disulfide <-> UTP(4-) + thioredoxin  (cytoplasm)
   Genes: RRM1 and RRM2 and RRM2B
   Evidence: PMID 6121703, 8074691

38. CTP synthase (NH3), EC 6.3.4.2
   ammonium + ATP(4-) + UTP(4-) -> ADP(3-) + 2 H+ + phosphate + CTP(4-)  (cytoplasm)
   Genes: CTPS1 or CTPS2

39. ATP diphosphohydrolase, EC 3.6.1.5
   2 H2O + ATP(4-) -> 2 H+ + AMP(2-) + 2 phosphate  (extracellular space)
   Genes: ENTPD1 or ENTPD2 or ENTPD3 or ENTPD5 or ENTPD6
   Evidence: PMID 8955160, 9676430

40. 5-nucleotidase (AMP), extracellular, EC 3.1.3.5
   H2O + AMP(2-) -> adenosine + phosphate  (extracellular space)
   Genes: NT5C or NT5E
   Evidence: PMID 14578500
   Note: Wide specificity for 5'-nucleotides Also see EC 3.1.3.31

41. 3,5-bisphosphate nucleotidase, EC 3.1.3.7
   H2O + adenosine 3',5'-bismonophosphate(4-) -> phosphate + AMP(2-)  (cytoplasm)
   Genes: BPNT1
   Evidence: PMID 10224133

42. cytidine deaminase, nuclear, EC 3.5.4.5
   H2O + cytidine + H+ -> ammonium + uridine  (nucleus)
   Genes: AICDA
   Evidence: PMID 15087440

43. cytidylate kinase (CMP),mitochondrial, EC 2.7.4.14, 2.7.4.25
   ATP(4-) + CMP(2-) <-> ADP(3-) + CDP(3-)  (mitochondrion)
   Genes: CMPK2
   Evidence: PMID 17999954
   Note: No evidence in the mitochondrion

44. nucleoside-diphosphate kinase (ATP:dUDP), mitochondrial, EC 2.7.4.6
   ATP(4-) + dUDP(3-) <-> ADP(3-) + dUTP  (mitochondrion)
   Genes: NME6 or NME4
   Evidence: PMID 9099850
   Note: Many nucleoside diphosphates (eight described) can act as acceptors. While many ribo- and deoxyribonucleoside triphosphates can act as donors, only ATP is chosen as a donor to minimize the number of total reactions.

45. uridylate kinase (dUMP), mitochondrial, EC 2.7.4.13, 2.7.4.4, 2.7.4.9
   ATP(4-) + dUMP(2-) <-> ADP(3-) + dUDP(3-)  (mitochondrion)
   Genes: DTYMK
   Evidence: PMID 17999954

46. deoxyguanylate kinase (dGMP:dATP) (mitochondrial), EC 2.7.4.8
   dATP(4-) + dGMP(2-) <-> dADP(3-) + dGDP(2-)  (mitochondrion)
   Note: Added EC- JLR IT

47. IMP dehydrogenase, EC 1.1.1.205
   H2O + NAD(1-) + IMP(2-) -> H+ + NADH(2-) + 5'-xanthylate(2-)  (cytoplasm)
   Genes: IMPDH1 or IMPDH2
   Evidence: PMID 16464785

48. GMP synthase, EC 6.3.5.2
   H2O + ATP(4-) + L-glutamine + 5'-xanthylate(2-) -> 2 H+ + L-glutamate(1-) + AMP(2-) + diphosphate(3-) + GMP(2-)  (cytoplasm)
   Genes: GMPS

49. nucleoside-diphosphatase (UDP), endoplasmic reticulum, EC 3.6.1.6
   H2O + UDP(3-) -> H+ + phosphate + UMP(2-)  (endoplasmic reticulum)
   Genes: ENTPD4 or CANT1 or ENTPD5
   Evidence: PMID 10369669

50. nucleoside-diphosphatase (UDP), Golgi apparatus, EC 3.6.1.6
   UDP(3-) + H2O -> H+ + phosphate + UMP(2-)  (Golgi apparatus)
   Genes: ENTPD4
   Evidence: PMID 10393803, 10858452, 9556635

51. nucleoside-diphosphatase (UTP), extracellular, EC 3.6.1.6
   H2O + UTP(4-) -> H+ + phosphate + UDP(3-)  (extracellular space)
   Genes: CANT1 or ENTPD8 or ENTPD1 or ENTPD3
   Evidence: PMID 12234496, 12600208

52. nucleoside-diphosphatase (UDP), extracellular, EC 3.6.1.6
   H2O + UDP(3-) -> H+ + phosphate + UMP(2-)  (extracellular space)
   Genes: CANT1 or ENTPD8 or ENTPD1 or ENTPD3
   Evidence: PMID 12600208

53. 5-nucleotidase (UMP), extracellular, EC 3.1.3.5
   H2O + UMP(2-) -> phosphate + uridine  (extracellular space)
   Genes: NT5E
   Evidence: PMID 2840110
   Note: Wide specificity for 5'-nucleotides Also see EC 3.1.3.31

54. nucleoside-diphosphate kinase (ATP:dIDP), nuclear, EC 2.7.4.6
   ATP(4-) + 2'-deoxyinosine-5'-diphosphate <-> ADP(3-) + dITP(4-)  (nucleus)
   Genes: NME1 and NME2
   Evidence: PMID 7050910
   Note: Many nucleoside diphosphates (eight described) can act as acceptors. While many ribo- and deoxyribonucleoside triphosphates can act as donors, only ATP is chosen as a donor to minimize the number of total reactions. . Presence in the nucleus

55. nucleoside-diphosphate kinase (ATP:dTDP), nuclear, EC 2.7.4.6
   ATP(4-) + dTDP(3-) <-> ADP(3-) + dTTP(4-)  (nucleus)
   Genes: NME1 and NME2
   Evidence: PMID 7050910
   Note: Many nucleoside diphosphates (eight described) can act as acceptors. While many ribo- and deoxyribonucleoside triphosphates can act as donors, only ATP is chosen as a donor to minimize the number of total reactions.. Presence in the nucleus

56. nucleoside-diphosphate kinase (ATP:IDP), nuclear, EC 2.7.4.6
   ATP(4-) + IDP(3-) <-> ADP(3-) + ITP(3-)  (nucleus)
   Genes: NME1 and NME2

57. 3,5-cyclic-nucleotide phosphodiesterase, Nucleus, EC 3.1.4.17
   3',5'-cyclic GMP(1-) + H2O -> H+ + GMP(2-)  (nucleus)
   Genes: PDE9A
   Evidence: PMID 12565835, 14527714, 9624146

58. sulfate adenylyltransferase, EC 2.7.7.4
   ATP(4-) + H+ + sulfate -> diphosphate(3-) + 5'-adenylyl sulfate(2-)  (cytoplasm)
   Genes: PAPSS1 or PAPSS2
   Evidence: PMID 11931637, 12716056

59. adenylyl-sulfate kinase, EC 2.7.1.25
   ATP(4-) + 5'-adenylyl sulfate(2-) -> ADP(3-) + H+ + 3'-phosphonato-5'-adenylyl sulfate(4-)  (cytoplasm)
   Genes: PAPSS1 or PAPSS2
   Evidence: PMID 11931637, 12716056

60. thymidylate synthase, EC 2.1.1.45
   dUMP(2-) + (6R)-5,10-methylenetetrahydrofolate(2-) -> dihydrofolate(2-) + dTMP(2-)  (cytoplasm)
   Genes: TYMS
   Evidence: PMID 14967037, 2243092

61. dTMP kinase, EC 2.7.4.12, 2.7.4.13, 2.7.4.9
   ATP(4-) + dTMP(2-) -> ADP(3-) + dTDP(3-)  (cytoplasm)
   Genes: DTYMK

62. dUTP:cytidine 5-phosphotransferase Pyrimidine metabolism EC:2.7.1.48
   cytidine + dUTP <-> H+ + CMP(2-) + dUDP(3-)  (cytoplasm)
   Evidence: PMID 11306702, 9923963

Genes: AK7, AK1, AK2, AK5, NUDT5, PAPSS1, PAPSS2, ADSL, ADSS1, ADSS2, ENTPD1, ENTPD2, ENTPD3, ENTPD5, ENTPD6, BPNT1, CTPS1, CTPS2, AICDA, CMPK1, CMPK2, GUK1, DTYMK, GMPS, GUCY1A2, GUCY1B1, GUCY1A1, GUCY1B2, GUCY2C, GUCY2D, GUCY2F, NPR1, NPR2, IMPDH1, IMPDH2, ENTPD4, CANT1, ENTPD8, NME7, NME6, NME1, NME2, NME3, NME4, NT5E, NT5C, PDE10A, PDE11A, PDE1A, PDE1B, PDE1C, PDE2A, PDE3A, PDE3B, PDE5A, PDE6A, PDE6B, PDE6C, PDE6D, PDE6G, PDE6H, PDE9A, RRM1, RRM2, RRM2B, TYMS, TXNRD1, AK4

Subsystem: Nucleotide interconversion